Pathway: Lysine biosynthesis - Mycobacterium tuberculosis RGTB423
KEGG pathway mti00300
Organism: Mycobacterium tuberculosis RGTB423 (Prokaryotes > Bacteria > Actinomycetota > Mycobacterium)
The steps and any description are KEGG's general ones. This genome's genes are matched to them by orthology.
Only part of this genome's gene assignments is listed here.
Class: Metabolism > Amino acid metabolism

Lysine biosynthesis, succinyl-DAP pathway, aspartate => lysine (module M00016, partly present)
1) L-Aspartate => 4-Phospho-L-aspartate. ATP + L-Aspartate <=> ADP + 4-Phospho-L-aspartate (R00480, EC 2.7.2.4). Catalysed by aspartate kinase: MRGA423_23385.
2) 4-Phospho-L-aspartate => L-Aspartate 4-semialdehyde. L-Aspartate 4-semialdehyde + Orthophosphate + NADP+ <=> 4-Phospho-L-aspartate + NADPH + H+ (R02291, EC 1.2.1.11). Catalysed by aspartate-semialdehyde dehydrogenase: MRGA423_23380.
3) L-Aspartate 4-semialdehyde => (2S,4S)-4-Hydroxy-2,3,4,5-tetrahydrodipicolinate. L-Aspartate 4-semialdehyde + Pyruvate <=> (2S,4S)-4-Hydroxy-2,3,4,5-tetrahydrodipicolinate + H2O (R10147, EC 4.3.3.7). Catalysed by 4-hydroxy-tetrahydrodipicolinate synthase: MRGA423_17095.
4) (2S,4S)-4-Hydroxy-2,3,4,5-tetrahydrodipicolinate => 2,3,4,5-Tetrahydrodipicolinate. 2,3,4,5-Tetrahydrodipicolinate + NAD+ + H2O <=> (2S,4S)-4-Hydroxy-2,3,4,5-tetrahydrodipicolinate + NADH + H+ (R04198, EC 1.17.1.8). Catalysed by 4-hydroxy-tetrahydrodipicolinate reductase: MRGA423_17195. Alternatively: 2,3,4,5-Tetrahydrodipicolinate + NADP+ + H2O <=> (2S,4S)-4-Hydroxy-2,3,4,5-tetrahydrodipicolinate + NADPH + H+ (R04199, EC 1.17.1.8). Catalysed by 4-hydroxy-tetrahydrodipicolinate reductase: MRGA423_17195.
5) 2,3,4,5-Tetrahydrodipicolinate => N-Succinyl-2-L-amino-6-oxoheptanedioate. Succinyl-CoA + 2,3,4,5-Tetrahydrodipicolinate + H2O <=> CoA + N-Succinyl-2-L-amino-6-oxoheptanedioate (R04365, EC 2.3.1.117). Catalysed by 2,3,4,5-tetrahydropyridine-2,6-dicarboxylate N-succinyltransferase: MRGA423_07495.
6) N-Succinyl-2-L-amino-6-oxoheptanedioate <=> N-Succinyl-LL-2,6-diaminoheptanedioate. N-Succinyl-LL-2,6-diaminoheptanedioate + 2-Oxoglutarate <=> N-Succinyl-2-L-amino-6-oxoheptanedioate + L-Glutamate (R04475, EC 2.6.1.17). Catalysed by acetylornithine/N-succinyldiaminopimelate aminotransferase: argD (MRGA423_10345).
7) N-Succinyl-LL-2,6-diaminoheptanedioate => LL-2,6-Diaminoheptanedioate. N-Succinyl-LL-2,6-diaminoheptanedioate + H2O <=> Succinate + LL-2,6-Diaminoheptanedioate (R02734, EC 3.5.1.18). Catalysed by succinyl-diaminopimelate desuccinylase: MRGA423_07500.
8) LL-2,6-Diaminoheptanedioate <=> meso-2,6-Diaminoheptanedioate (R02735, EC 5.1.1.7). Catalysed by diaminopimelate epimerase: dapF (MRGA423_16935).
9) meso-2,6-Diaminoheptanedioate => L-Lysine. Reaction R00451.

Further reactions
meso-2,6-Diaminoheptanedioate => UDP-N-acetylmuramoyl-L-alanyl-gamma-D-glutamyl-meso-2,6-diaminopimelate. ATP + UDP-N-acetylmuramoyl-L-alanyl-D-glutamate + meso-2,6-Diaminoheptanedioate <=> ADP + Orthophosphate + UDP-N-acetylmuramoyl-L-alanyl-gamma-D-glutamyl-meso-2,6-diaminopimelate (R02788, EC 6.3.2.13). Catalysed by UDP-N-acetylmuramoyl-L-alanyl-D-glutamate--2,6-diaminopimelate ligase: murE (MRGA423_13430).
UDP-N-acetylmuramoyl-L-alanyl-gamma-D-glutamyl-meso-2,6-diaminopimelate => UDP-N-acetylmuramoyl-L-alanyl-D-glutamyl-6-carboxy-L-lysyl-D-alanyl-D-alanine. ATP + UDP-N-acetylmuramoyl-L-alanyl-gamma-D-glutamyl-meso-2,6-diaminopimelate + D-Alanyl-D-alanine <=> ADP + Orthophosphate + UDP-N-acetylmuramoyl-L-alanyl-D-glutamyl-6-carboxy-L-lysyl-D-alanyl-D-alanine (R04617, EC 6.3.2.10). Catalysed by UDP-N-acetylmuramoyl-tripeptide--D-alanyl-D-alanine ligase: MRGA423_13425.
L-Homoserine <=> L-Aspartate 4-semialdehyde. L-Homoserine + NAD+ <=> L-Aspartate 4-semialdehyde + NADH + H+ (R01773, EC 1.1.1.3). Catalysed by homoserine dehydrogenase: MRGA423_08095.
L-Homoserine <=> L-Aspartate 4-semialdehyde. L-Homoserine + NADP+ <=> L-Aspartate 4-semialdehyde + NADPH + H+ (R01775, EC 1.1.1.3). Catalysed by homoserine dehydrogenase: MRGA423_08095.
